One subsystem of AGORA2 Cutibacterium acnes HL099PA1, a genome-scale metabolic model of Cutibacterium acnes HL099PA1, version 2.01: 8 reactions and 6 genes.

1. 8-amino-7-oxononanoate synthase, EC 2.3.1.47
   L-alanine + proton + Pimeloyl-CoA <=> 8-Amino-7-oxononanoate + Carbon dioxide + Coenzyme A  (cytosol)

2. adenosylmethionine-8-amino-7-oxononanoate transaminase, EC 2.6.1.62
   8-Amino-7-oxononanoate + S-Adenosyl-L-methionine <=> S-Adenosyl-4-methylthio-2-oxobutanoate + 7,8-Diaminononanoate  (cytosol)
   Genes: 765063.3.1514.peg

3. dethiobiotin synthase, EC 6.3.3.3
   ATP + Carbon dioxide + 7,8-Diaminononanoate => ADP + Dethiobiotin + 3 proton + hydrogenphosphate  (cytosol)
   Genes: 765063.3.1513.peg

4. Biotin synthase, EC 2.8.1.6
   S-Adenosyl-L-methionine + Dethiobiotin + Sulfur => Biotin + 5-Deoxyadenosine + proton + L-methionine  (cytosol)
   Genes: 765063.3.1942.peg

5. Biotin-[Acetyl Coenzyme A-Carboxylase] Ligase, EC 6.2.1.11, 6.3.4.10, 6.3.4.11, 6.3.4.15, 6.3.4.9
   ATP + Biotin + proton => Biotinyl-5-AMP + Diphosphate  (cytosol)
   Genes: WP_002522304.1

6. biotin-[acetyl-CoA-carboxylase] ligase, irreversible, EC 6.2.1.11, 6.3.4.9, 6.3.4.10, 6.3.4.11, 6.3.4.15
   Biotinyl-5-AMP + Diphosphate => ATP + Biotin + proton  (cytosol)
   Genes: WP_002522304.1

7. Holocarboxylase Synthestase (Biotin Protein Ligase)
   Apocarboxylase (Lys residue) + Biotinyl-5-AMP => AMP + Holocarboxylase (biotin covalent bound to Lys residue of apoC) + proton  (cytosol)
   Genes: WP_002522304.1

8. biotin-carboxyl-carrier-protein:carbon-dioxide ligase (ADP-forming)
   Holocarboxylase (biotin covalent bound to Lys residue of apoC) + ATP + Bicarbonate => ADP + Carboxybiotin-carboxyl-carrier protein + proton + hydrogenphosphate  (cytosol)
   Genes: (HMPREF9343_RS06540 and unknown genes and HMPREF9343_RS06540) or WP_002516545.1

Genes: 765063.3.1514.peg, WP_002522304.1, HMPREF9343_RS06540, WP_002516545.1, 765063.3.1942.peg, 765063.3.1513.peg

Subsystem: Biotin metabolism